One subsystem of Unconfirmed_Organism:_Acetitomaculum_ruminis_DSM_5522_SEED_model (opencobra/COBRA.papers), a genome-scale metabolic model of Acetitomaculum ruminis DSM 5522: 15 reactions and 16 genes.
The model file names no subsystems; reactions are grouped by the subsystem or pathway that their identifiers have in BiGG, VMH, KEGG or MetaCyc, so a group may be only a fragment of its pathway.

- ATP + L-Aspartate ⇌ ADP + 4-Phospho-L-aspartate in the cytosol_0. ATP:L-aspartate 4-phosphotransferase (EC 2.7.2.4), encoded by BM153_RS02580 or BM153_RS12035.
- NADPH + H+ + 4-Phospho-L-aspartate → NADP + Phosphate + L-Aspartate4-semialdehyde in the cytosol_0. L-Aspartate-4-semialdehyde:NADP+ oxidoreductase (phosphorylating) (EC 1.2.1.11), encoded by BM153_RS00410.
- NAD + L-Homoserine ⇌ NADH + H+ + L-Aspartate4-semialdehyde in the cytosol_0. L-Homoserine:NAD+ oxidoreductase (EC 1.1.1.3), encoded by BM153_RS02585.
- NADP + L-Homoserine ⇌ NADPH + H+ + L-Aspartate4-semialdehyde in the cytosol_0. L-Homoserine:NADP+ oxidoreductase (EC 1.1.1.3), encoded by BM153_RS02585.
- ATP + L-Homoserine ⇌ ADP + H+ + O-Phospho-L-homoserine in the cytosol_0. ATP:L-homoserine O-phosphotransferase (EC 2.7.1.39), encoded by BM153_RS11025.
- H2O + O-Phospho-L-homoserine → Phosphate + L-Threonine in the cytosol_0. O phospho L homoserine phosphate lyase adding waterL threonine forming (EC 4.2.3.1, 4.2.99.2), encoded by BM153_RS00980.
- L-Threonine → NH3 + 2-Oxobutyrate in the cytosol_0. L threonine ammonia lyase 2 oxobutanoate forming (EC 4.3.1.19), encoded by BM153_RS01795.
- L-Threonine ⇌ Glycine + Acetaldehyde in the cytosol_0. L threonine acetaldehyde lyase glycine forming (EC 4.1.2.5), encoded by BM153_RS12765.
- H2O + Glycine + 5-10-Methylenetetrahydrofolate ⇌ L-Serine + Tetrahydrofolate in the cytosol_0. 5,10-Methylenetetrahydrofolate:glycine hydroxymethyltransferase (EC 2.1.2.1), encoded by BM153_RS10720.
- L-Serine + Indoleglycerol phosphate → H2O + L-Tryptophan + Glyceraldehyde3-phosphate in the cytosol_0. L serine hydro lyase adding 1 C indol 3 ylglycerol 3 phosphate L tryptophan and glyceraldehyde 3 phosphate forming (EC 4.2.1.20), encoded by BM153_RS08090 and BM153_RS08085.
- Tetrahydrofolate + S-Aminomethyldihydrolipoylprotein → NH3 + 5-10-Methylenetetrahydrofolate + Dihydrolipolprotein in the cytosol_0. S aminomethyldihydrolipoylprotein 6S tetrahydrofolate aminomethyltransferase ammonia forming (EC 2.1.2.10), encoded by BM153_RS00330 and unknown gene.
- NAD + Dihydrolipolprotein ⇌ NADH + H+ + Lipoylprotein in the cytosol_0. dihydrolipoylprotein:NAD+ oxidoreductase (EC 1.8.1.4), encoded by BM153_RS00325 or (unknown gene and BM153_RS00330) or (unknown gene and BM153_RS00330 and unknown gene).
- H2O + phosphoserine → Phosphate + L-Serine in the cytosol_0. O phospho L serine phosphohydrolase (EC 3.1.3.3), encoded by BM153_RS11025.
- NAD + 3-Phosphoglycerate ⇌ NADH + H+ + 3-Phosphonooxypyruvate in the cytosol_0. 3-Phospho-D-glycerate:NAD+ 2-oxidoreductase (EC 1.1.1.95), encoded by BM153_RS01525 or BM153_RS04460.
- 2-Oxoglutarate + phosphoserine ⇌ L-Glutamate + 3-Phosphonooxypyruvate in the cytosol_0. 3-Phosphoserine:2-oxoglutarate aminotransferase (EC 2.6.1.52), encoded by BM153_RS01530.

Subsystem: Glycine, serine and threonine metabolism